AGORA 1.03 Eubacterium eligens ATCC 27750: Nucleotide salvage pathway
Organism: Eubacterium eligens ATCC 27750
4 reactions and 3 genes.

- Adenine + 5-Phospho-alpha-D-ribose 1-diphosphate -> AMP + Diphosphate in the cytosol. Adenine Phosphoribosyltransferase (EC 2.4.2.7, 2.4.2.8), encoded by g.1895.peg.2562.
- Guanine + 5-Phospho-alpha-D-ribose 1-diphosphate -> GMP + Diphosphate in the cytosol. Guanine Phosphoribosyltransferase (EC 2.4.2.22, 2.4.2.7, 2.4.2.8), encoded by g.1895.peg.51.
- Hypoxanthine + 5-Phospho-alpha-D-ribose 1-diphosphate -> IMP + Diphosphate in the cytosol. Hypoxanthine Phosphoribosyltransferase (Hypoxanthine) (EC 2.4.2.8), encoded by g.1895.peg.51.
- 5-Phospho-alpha-D-ribose 1-diphosphate + uracil -> Diphosphate + UMP in the cytosol. uracil phosphoribosyltransferase (EC 2.4.2.9), encoded by g.1895.peg.763 and unknown gene.